A KEGG organism pathway
Organism: Streptococcus suis 05ZYH33 (serotype 2) (Prokaryotes > Bacteria > Bacilli > Streptococcus)
Genes are placed on KEGG's reference pathway by orthology. The organism may not use every step.

Reactions
  L-Glutamate => gamma-L-Glutamyl-L-cysteine. ATP + L-Glutamate + L-Cysteine <=> ADP + Orthophosphate + gamma-L-Glutamyl-L-cysteine (R00894, EC 6.3.2.2). Catalysed by glutamate---cysteine ligase: SSU05_1967.
  NADPH + Glutathione disulfide => NADP+ + Glutathione. 2 Glutathione + NADP+ <=> Glutathione disulfide + NADPH + H+ (R00115, EC 1.8.1.7). Catalysed by glutathione reductase (NADPH): SSU05_0511.
  Glutathione => Glutathione disulfide. Hydrogen peroxide + 2 Glutathione <=> Glutathione disulfide + 2 H2O (R00274, EC 1.11.1.9). Catalysed by glutathione peroxidase: SSU05_0645.
  NADP+ => NADPH. Isocitrate + NADP+ <=> 2-Oxoglutarate + CO2 + NADPH + H+ (R00267, EC 1.1.1.42). Catalysed by isocitrate dehydrogenase: SSU05_1202.
  NADP+ => NADPH. 6-Phospho-D-gluconate + NADP+ <=> D-Ribulose 5-phosphate + CO2 + NADPH + H+ (R01528, EC 1.1.1.44). Catalysed by 6-phosphogluconate dehydrogenase: SSU05_1733, SSU05_1735.
  NADP+ => NADPH. beta-D-Glucose 6-phosphate + NADP+ <=> D-Glucono-1,5-lactone 6-phosphate + NADPH + H+ (R02736, EC 1.1.1.363, 1.1.1.49). Catalysed by glucose-6-phosphate 1-dehydrogenase: SSU05_1184.

Name of this pathway: Glutathione metabolism - Streptococcus suis 05ZYH33 (serotype 2)
KEGG pathway ssu00480
Class: Metabolism > Metabolism of other amino acids
